A KEGG organism pathway
Organism: Clostridium botulinum A ATCC 3502 (Prokaryotes > Bacteria > Clostridia > Clostridium)
The steps and any description are KEGG's general ones. This genome's genes are matched to them by orthology.
Only part of this genome's gene assignments is listed here.

Interactions and regulation (reference wiring, genes placed by orthology)
Vancomycin is linked to CBO1967 [vanSB] (relation type not given).
CBO1967 [vanSB] activates CBO1968 [vanRB]/CBO0365 [vanRC] by phosphorylation.
CBO1968 [vanRB]/CBO0365 [vanRC] induces expression of CBO0609 [vanY]/CBO1033 [vanY].

Genes
mraY1 (CBO0884): phospho-N-acetylmuramoyl-pentapeptide-transferase [K01000; EC 2.7.8.13]
mraY2 (CBO1459): phospho-N-acetylmuramoyl-pentapeptide-transferase [K01000; EC 2.7.8.13]
CBO0276: alanine racemase [K01775; EC 5.1.1.1]
alr (CBO1660): alanine racemase [K01775; EC 5.1.1.1]
alr (CBO3397): alanine racemase [K01775; EC 5.1.1.1]
ddlB (CBO0452): D-alanine--d-alanine ligase B [K01921; EC 6.3.2.4]
murF (CBO1458): UDP-N-acetylmuramoyl-tripeptide--D-alanyl-D-alanine ligase [K01929; EC 6.3.2.10]
murG (CBO2761): udp-N-acetylglucosamine--n-acetylmuramyl-(pentapeptide) pyrophosphoryl-undecaprenol n-acetylglucosamine transferase [K02563; EC 2.4.1.227]
CBO0609: D-alanyl-D-alanine carboxypeptidase [K07260; EC 3.4.17.14]
CBO1033: D-alanyl-D-alanine carboxypeptidase [K07260; EC 3.4.17.14]
CBO1968: two-component system, OmpR family, response regulator VanR [K18344]
CBO1967: two-component sensor kinase [K18345; EC 2.7.13.3]
CBO0365: two-component system, OmpR family, response regulator VanR [K18349]

This pathway is Vancomycin resistance - Clostridium botulinum A ATCC 3502.
KEGG pathway cbo01502
Class: Human Diseases > Drug resistance: antimicrobial
